# Cardiolipin Biosynthesis CL(8:0/14:0/17:0/22:0) (SMP0308936)

Organism: Mus musculus
Category: Metabolite Pathway / Metabolic

## Summary
Cardiolipin (CL) is an important component of the inner mitochondrial membrane where it constitutes about 20% of the total lipid composition. It is essential for the optimal function of numerous enzymes that are involved in mitochondrial energy metabolism (Wikipedia). Cardiolipin biosynthesis occurs mainly in the mitochondria, but there also exists an alternative synthesis route for CDP-diacylglycerol that takes place in the endoplasmic reticulum. This second route may supplement this pathway. All membrane-localized enzymes are coloured dark green in the image. First, dihydroxyacetone phosphate (or glycerone phosphate) from glycolysis is used by the cytosolic enzyme glycerol-3-phosphate dehydrogenase [NAD(+)] to synthesize sn-glycerol 3-phosphate. Second, the mitochondrial outer membrane enzyme glycerol-3-phosphate acyltransferase esterifies an acyl-group to the sn-1 position of sn-glycerol 3-phosphate to form 1-acyl-sn-glycerol 3-phosphate (lysophosphatidic acid or LPA). Third, the enzyme 1-acyl-sn-glycerol-3-phosphate acyltransferase converts LPA into phosphatidic acid (PA or 1,2-diacyl-sn-glycerol 3-phosphate) by esterifying an acyl-group to the sn-2 position of the glycerol backbone. PA is then transferred to the inner mitochondrial membrane to continue cardiolipin synthesis. Fourth, magnesium-dependent phosphatidate cytidylyltransferase catalyzes the conversion of PA into CDP-diacylglycerol. Fifth, CDP-diacylglycerol--glycerol-3-phosphate 3-phosphatidyltransferase synthesizes phosphatidylglycerophosphate (PGP). Sixth, phosphatidylglycerophosphatase and protein-tyrosine phosphatase dephosphorylates PGP to form phosphatidylglycerol (PG). Last, cardiolipin synthase catalyzes the synthesis of cardiolipin by transferring a phosphatidyl group from a second CDP-diacylglycerol to PG. It requires a divalent metal cation cofactor.

## References
PMID 3027100, PMID 3755721, PMID 3015943, PMID 1721057, PMID 16682971, PMID 16141072